Path2Models BMID000000140279: Caffeine metabolism
Organism: Mycobacterium bovis BCG str. Mexico
1 reaction and 1 gene.
The model assigns no subsystems; reactions are grouped by the KEGG pathway of their KEGG reaction, so a group may be only a fragment of its pathway. Arrows are two-way because the pipeline did not curate directions.

1. R07940 (MNXR17691_i), EC 2.3.1.5
   1,7-dimethylxanthine <=> 5-acetamido-6-formamido-3-methyluracil  (intracellular)
   Genes: BCGMEX_3628c
   KEGG R07940